2702.328 (emmamglass/bacterialvaginosis_interactions): Sphingolipid metabolism
Organism: Gardnerella vaginalis
6 reactions and 7 genes.
The model file names no subsystems; reactions are grouped by the subsystem or pathway that their identifiers have in BiGG, VMH, KEGG or MetaCyc, so a group may be only a fragment of its pathway.
Identifiers like vir:X953_15095 are KEGG genes, often of other species, which seem to stand in for this genome's matching genes.

1. Sulfatide sulfohydrolase (rxn06798_c), EC 3.1.6.1, 3.1.6.8
   Sulfatide + H2O <=> Sulfate + Cerebroside + H+  (cytosol)
   Genes: vir:X953_15095

2. Acylneuraminyl hydrolase (rxn15443_c), EC 3.2.1.18
   5-acetamido-3,5-dideoxy-D-glycero-beta-D-galacto-non-2-ulopyranosonate + Cerebroside <=> GM4 + H2O  (cytosol)
   Genes: erm:EYR00_12930 or gvh:HMPREF9231_0063

3. R06099 (rxn15402_c), EC 3.2.1.23
   LacCer + H2O <=> alpha-D-Galactose + Glucocerebroside  (cytosol)
   Genes: alus:STSP2_02529 or gvh:HMPREF9231_1385 or bbp:BBPR_0482 or tit:Thit_0052

4. 3-oxosphinganine synthetase (rxn27106_c), EC 2.3.1.50
   L-Serine + H+ + Palmitoyl-CoA <=> 3-Dehydrosphinganine + CoA + CO2  (cytosol)

5. Sphinganine:NADP+ 3-oxidoreductase (rxn02134_c), EC 1.1.1.102
   NADP + Sphinganine <=> NADPH + H+ + 3-Dehydrosphinganine  (cytosol)

6. Sphinganine Kinase (rxn32395_c), EC 2.7.1.91
   Sphinganine + ATP <=> ADP + H+ + Sphinganine 1-phosphate  (cytosol)